Gut microbiome atlas model msp_0955: Propanoate metabolism
Organism: [Firmicutes] bacterium CAG:345 (metagenomic species pangenome msp_0955)
4 reactions.
The model file names no subsystems; reactions are grouped by the subsystem or pathway that their identifiers have in BiGG, VMH, KEGG or MetaCyc, so a group may be only a fragment of its pathway.

1. Lactoyl-CoA hydro-lyase, EC 4.2.1.54
   Lactoyl-CoA <-> H2O + Acrylyl-CoA  (cytosol)

2. Acetyl-CoA:formate C-acetyltransferase, EC 2.3.1.54
   CoA + 2-Oxobutyrate -> Formate + Propionyl-CoA  (cytosol)

3. acetyl-CoA:phosphate acetyltransferase, EC 2.3.1.8
   Phosphate + H+ + Propionyl-CoA <-> CoA + Propionyl phosphate  (cytosol)

4. ATP:acetate phosphotransferase, EC 2.7.2.1, 2.7.2.15
   ADP + Propionyl phosphate -> ATP + H+ + Propionate  (cytosol)